A KEGG organism pathway
Organism: Mycobacterium sp. JS623 (Prokaryotes > Bacteria > Actinomycetota > Mycobacterium)
Genes are placed on KEGG's reference pathway by orthology. The organism may not use every step.

Reaction sequence 1 (genes listed for only part of it)
1) GTP => Formamidopyrimidine nucleoside triphosphate. GTP + H2O <=> Formamidopyrimidine nucleoside triphosphate (R00428, EC 3.5.4.16). Catalysed by GTP cyclohydrolase IA: Mycsm_05924.
2) Formamidopyrimidine nucleoside triphosphate => 2,5-Diaminopyrimidine nucleoside triphosphate. Formamidopyrimidine nucleoside triphosphate + H2O <=> 2,5-Diaminopyrimidine nucleoside triphosphate + Formate (R05046, EC 3.5.4.16). Catalysed by GTP cyclohydrolase IA: Mycsm_05924.
3) 2,5-Diaminopyrimidine nucleoside triphosphate <=> 2,5-Diamino-6-(5'-triphosphoryl-3',4'-trihydroxy-2'-oxopentyl)-amino-4-oxopyrimidine (R05048, EC 3.5.4.16). Catalysed by GTP cyclohydrolase IA: Mycsm_05924.
4) 2,5-Diamino-6-(5'-triphosphoryl-3',4'-trihydroxy-2'-oxopentyl)-amino-4-oxopyrimidine => 7,8-Dihydroneopterin 3'-triphosphate. 7,8-Dihydroneopterin 3'-triphosphate + H2O <=> 2,5-Diamino-6-(5'-triphosphoryl-3',4'-trihydroxy-2'-oxopentyl)-amino-4-oxopyrimidine (R04639, EC 3.5.4.16). Catalysed by GTP cyclohydrolase IA: Mycsm_05924.
5) 7,8-Dihydroneopterin 3'-triphosphate => Dihydroneopterin phosphate. Reaction R04638. No gene is listed for this step.
6) Dihydroneopterin phosphate => 7,8-Dihydroneopterin. Reaction R04621. No gene is listed for this step.
7) 7,8-Dihydroneopterin => 6-(Hydroxymethyl)-7,8-dihydropterin. 7,8-Dihydroneopterin <=> Glycolaldehyde + 6-(Hydroxymethyl)-7,8-dihydropterin (R03504, EC 4.1.2.25). Catalysed by 7,8-dihydroneopterin aldolase/epimerase/oxygenase: Mycsm_05922.
8) 6-(Hydroxymethyl)-7,8-dihydropterin => 6-Hydroxymethyl-7,8-dihydropterin diphosphate. ATP + 6-(Hydroxymethyl)-7,8-dihydropterin <=> AMP + 6-Hydroxymethyl-7,8-dihydropterin diphosphate (R03503, EC 2.7.6.3). Catalysed by 2-amino-4-hydroxy-6-hydroxymethyldihydropteridine diphosphokinase: Mycsm_05921.
9) From the product of step 7: 6-(Hydroxymethyl)-7,8-dihydropterin => Dihydropteroate. 6-(Hydroxymethyl)-7,8-dihydropterin + 4-Aminobenzoate <=> Dihydropteroate + H2O (R03066, EC 2.5.1.15). Catalysed by dihydropteroate synthase: Mycsm_04882, Mycsm_05923.
10) From the product of step 8: 6-Hydroxymethyl-7,8-dihydropterin diphosphate => Dihydropteroate. 6-Hydroxymethyl-7,8-dihydropterin diphosphate + 4-Aminobenzoate <=> Diphosphate + Dihydropteroate (R03067, EC 2.5.1.15). Catalysed by dihydropteroate synthase: Mycsm_04882, Mycsm_05923.
11) Dihydropteroate => Dihydrofolate. ATP + Dihydropteroate + L-Glutamate <=> ADP + Orthophosphate + Dihydrofolate (R02237, EC 6.3.2.12, 6.3.2.17). Catalysed by dihydrofolate synthase / folylpolyglutamate synthase: Mycsm_04211.
12) Dihydrofolate <=> Tetrahydrofolate. Tetrahydrofolate + NAD+ <=> Dihydrofolate + NADH + H+ (R00936, EC 1.5.1.3). Catalysed by dihydrofolate reductase: Mycsm_02511. Alternatively: Tetrahydrofolate + NADP+ <=> Dihydrofolate + NADPH + H+ (R00939, EC 1.5.1.3). Catalysed by dihydrofolate reductase: Mycsm_02511.

Reaction sequence 2 (genes listed for only part of it)
1) GTP => (8S)-3',8-Cyclo-7,8-dihydroguanosine 5'-triphosphate. GTP + S-Adenosyl-L-methionine + Reduced acceptor <=> (8S)-3',8-Cyclo-7,8-dihydroguanosine 5'-triphosphate + 5'-Deoxyadenosine + L-Methionine + Acceptor (R09394, EC 4.1.99.22). Catalysed by GTP 3',8-cyclase: Mycsm_05467.
2) (8S)-3',8-Cyclo-7,8-dihydroguanosine 5'-triphosphate => Precursor Z. (8S)-3',8-Cyclo-7,8-dihydroguanosine 5'-triphosphate + H2O <=> Precursor Z + Diphosphate (R11372, EC 4.6.1.17). Catalysed by cyclic pyranopterin monophosphate synthase: Mycsm_05472.
3) Precursor Z => Molybdopterin. Precursor Z + 2 Thiocarboxy-[sulfur-carrier protein] <=> Molybdopterin + 2 Sulfur-carrier protein (R09395, EC 2.8.1.12). Catalysed by molybdopterin synthase catalytic subunit: Mycsm_05470.
4) Molybdopterin => Adenylated molybdopterin. Reaction R09726. No gene is listed for this step.
5) Adenylated molybdopterin => Molybdoenzyme molybdenum cofactor. Adenylated molybdopterin + Molybdate <=> Molybdoenzyme molybdenum cofactor + AMP + H2O (R09735, EC 2.10.1.1). Catalysed by molybdopterin molybdotransferase: Mycsm_05250, Mycsm_00474.

Further reactions
  GTP => 2,5-Diamino-6-(5-phospho-D-ribosylamino)pyrimidin-4(3H)-one. GTP + 4 H2O <=> Formate + 2,5-Diamino-6-(5-phospho-D-ribosylamino)pyrimidin-4(3H)-one + 2 Orthophosphate (R00425, EC 3.5.4.25). Catalysed by 3,4-dihydroxy 2-butanone 4-phosphate synthase / GTP cyclohydrolase II: Mycsm_01820, Mycsm_02849, Mycsm_05189.
  7,8-Dihydroneopterin => 7,8-Dihydroxanthopterin. 7,8-Dihydroneopterin + Oxygen <=> 7,8-Dihydroxanthopterin + Formate + Glycolaldehyde (R11037, EC 1.13.11.81). Catalysed by 7,8-dihydroneopterin aldolase/epimerase/oxygenase: Mycsm_05922.
  7,8-Dihydroneopterin <=> 7,8-Dihydromonapterin (R11073, EC 5.1.99.8). Catalysed by 7,8-dihydroneopterin aldolase/epimerase/oxygenase: Mycsm_05922.
  Dihydrofolate <=> Folate. Dihydrofolate + NAD+ <=> Folate + NADH + H+ (R02235, EC 1.5.1.3). Catalysed by dihydrofolate reductase: Mycsm_02511.
  Folate => Tetrahydrofolate. Tetrahydrofolate + 2 NAD+ <=> Folate + 2 NADH + 2 H+ (R00937, EC 1.5.1.3). Catalysed by dihydrofolate reductase: Mycsm_02511.
  Tetrahydrofolate <=> THF-L-glutamate. ATP + Tetrahydrofolate + L-Glutamate <=> ADP + Orthophosphate + THF-L-glutamate (R00942, EC 6.3.2.17). Catalysed by dihydrofolate synthase / folylpolyglutamate synthase: Mycsm_04211.
  Folate => Tetrahydrofolate. Tetrahydrofolate + 2 NADP+ <=> Folate + 2 NADPH + 2 H+ (R00940, EC 1.5.1.3). Catalysed by dihydrofolate reductase: Mycsm_02511.
  Dihydrofolate <=> Folate. Dihydrofolate + NADP+ <=> Folate + NADPH + H+ (R02236, EC 1.5.1.3). Catalysed by dihydrofolate reductase: Mycsm_02511.
  4a-Hydroxytetrahydrobiopterin => Dihydrobiopterin. 4a-Hydroxytetrahydrobiopterin <=> Dihydrobiopterin + H2O (R04734, EC 4.2.1.96). Catalysed by 4a-hydroxytetrahydrobiopterin dehydratase: Mycsm_04935, Mycsm_02472.
  7,8-Dihydrobiopterin => Tetrahydrobiopterin. Tetrahydrobiopterin + NADP+ <=> 7,8-Dihydrobiopterin + NADPH + H+ (R11765, EC 1.5.1.3). Catalysed by dihydrofolate reductase: Mycsm_02511.
  Molybdoenzyme molybdenum cofactor => Guanylyl molybdenum cofactor. Molybdoenzyme molybdenum cofactor + GTP <=> Guanylyl molybdenum cofactor + Diphosphate (R11581, EC 2.7.7.77). Catalysed by molybdenum cofactor guanylyltransferase: Mycsm_04222.
  Chorismate => 4-Amino-4-deoxychorismate. Chorismate + L-Glutamine <=> 4-Amino-4-deoxychorismate + L-Glutamate (R01716, EC 2.6.1.85). Catalysed by para-aminobenzoate synthetase component II: Mycsm_00019; para-aminobenzoate synthetase component I: Mycsm_05205.
  4-Amino-4-deoxychorismate => 4-Aminobenzoate. 4-Amino-4-deoxychorismate <=> 4-Aminobenzoate + Pyruvate (R05553, EC 4.1.3.38). Catalysed by 4-amino-4-deoxychorismate lyase: Mycsm_05623.
  THF-polyglutamate <=> THF-polyglutamate. ATP + THF-polyglutamate(n) + L-Glutamate <=> ADP + Orthophosphate + THF-polyglutamate(n+1) (R04241, EC 6.3.2.17). Catalysed by dihydrofolate synthase / folylpolyglutamate synthase: Mycsm_04211.

This pathway is Folate biosynthesis - Mycobacterium sp. JS623.
KEGG pathway msa00790
Class: Metabolism > Metabolism of cofactors and vitamins
